2702.451 (emmamglass/bacterialvaginosis_interactions): D-Glutamine and D-glutamate metabolism
Organism: Gardnerella vaginalis
3 reactions and 3 genes.
The model file names no subsystems; reactions are grouped by the subsystem or pathway that their identifiers have in BiGG, VMH, KEGG or MetaCyc, so a group may be only a fragment of its pathway.
Gene identifiers with a prefix, such as gva:HMPREF0424_1100, appear to be sequence matches in KEGG and can belong to other species.

reaction | equation | compartment | EC | gene rule | PMID
rxn02286_c: UDP-N-acetylmuramate:L-alanine ligase (ADP-forming) | ATP + L-Alanine + UDP-MurNAc -> UDP-N-acetylmuramoyl-L-alanine + ADP + Phosphate + H+ | cytosol | 6.3.2.8 | gva:HMPREF0424_1100 | -
rxn02008_c: UDP-N-acetylmuramoyl-L-alanine:D-glutamate ligase(ADP-forming) | UDP-N-acetylmuramoyl-L-alanine + ATP + D-Glutamate -> UDP-N-acetylmuramoyl-L-alanyl-D-glutamate + ADP + Phosphate + H+ | cytosol | 6.3.2.9 | gva:HMPREF0424_1103 | -
rxn00193_c: Glutamate Racemase | L-Glutamate <-> D-Glutamate | cytosol | 5.1.1.3 | gva:HMPREF0424_0440 | -